Gut microbiome atlas model msp_0022: genome-scale metabolic model of Bacteroides finegoldii (metagenomic species pangenome msp_0022)
An automatically built model of a metagenomic species pangenome from the Human Gut Microbiome Atlas. It has no gene rules.

The model has 2178 reactions, 2021 metabolites and 0 genes. Metabolites by compartment: cytosol 1857, boundary 159, extracellular 4, extracellularC 1.
The model file names no subsystems; reactions are grouped by the subsystem or pathway that their identifiers have in BiGG, VMH, KEGG or MetaCyc, so a group may be only a fragment of its pathway.

Subsystems (reactions, genes):
- Reactions with no subsystem: 649, 0
- Transport: 173, 0
- Exchange and demand reactions: 150, 0
- Purine metabolism: 79, 0
- Pyrimidine metabolism: 56, 0
- Fatty acid biosynthesis: 48, 0
- Porphyrin and chlorophyll metabolism: 35, 0
- Arginine and proline metabolism: 32, 0
- Amino sugar and nucleotide sugar metabolism: 28, 0
- Glycine, serine and threonine metabolism: 28, 0
- Pentose and glucuronate interconversions: 28, 0
- Starch and sucrose metabolism: 26, 0
- Cysteine and methionine metabolism: 25, 0
- Galactose metabolism: 24, 0
- Glycolysis / Gluconeogenesis: 23, 0
- Alanine, aspartate and glutamate metabolism: 22, 0
- Ubiquinone and other terpenoid-quinone biosynthesis: 21, 0
- Valine, leucine and isoleucine degradation: 20, 0
- Pentose phosphate pathway: 20, 0
- Nicotinate and nicotinamide metabolism: 19, 0
- Lysine biosynthesis: 19, 0
- Glycerophospholipid metabolism: 19, 0
- Phenylalanine, tyrosine and tryptophan biosynthesis: 18, 0
- Fructose and mannose metabolism: 18, 0
- Aminoacyl-tRNA biosynthesis: 18, 0
- One carbon pool by folate: 17, 0
- Histidine metabolism: 16, 0
- Terpenoid backbone biosynthesis: 16, 0
- Pyruvate metabolism: 15, 0
- Tyrosine metabolism: 15, 0
- Pantothenate and CoA biosynthesis: 14, 0
- Vitamin B6 metabolism: 14, 0
- Folate biosynthesis: 14, 0
- Propanoate metabolism: 14, 0
- Glycerolipid metabolism: 14, 0
- Lipopolysaccharide biosynthesis: 14, 0
- Drug metabolism - other enzymes: 14, 0
- Valine, leucine and isoleucine biosynthesis: 13, 0
- Citrate cycle (TCA cycle): 12, 0
- Glyoxylate and dicarboxylate metabolism: 12, 0
- Thiamine metabolism: 12, 0
- Butanoate metabolism: 12, 0
- Steroid hormone biosynthesis: 12, 0
- Riboflavin metabolism: 11, 0
- Glutathione metabolism: 11, 0
- Fatty Acid Degradation: 11, 0
- Peptidoglycan biosynthesis: 11, 0
- beta-Alanine metabolism: 10, 0
- Methane metabolism: 9, 0
- Phenylalanine metabolism: 9, 0
- Sphingolipid metabolism: 9, 0
- Phenylpropanoid biosynthesis: 9, 0
- Benzoate degradation: 8, 0
- Streptomycin biosynthesis: 8, 0
- Tryptophan metabolism: 8, 0
- Fatty acid elongation: 8, 0
- Primary bile acid biosynthesis: 8, 0
- Nitrogen metabolism: 7, 0
- Cyanoamino acid metabolism: 7, 0
- Sulfur metabolism: 6, 0
- Inositol phosphate metabolism: 6, 0
- Aminobenzoate degradation: 6, 0
- Lysine degradation: 5, 0
- Phosphonate and phosphinate metabolism: 5, 0
- Biotin metabolism: 5, 0
- Chloroalkane and chloroalkene degradation: 5, 0
- Limonene and pinene degradation: 5, 0
- Taurine and hypotaurine metabolism: 4, 0
- D-Glutamine and D-glutamate metabolism: 4, 0
- L-idonate degradation: 4, 0
- Retinol metabolism: 4, 0
- Polyketide sugar unit biosynthesis: 4, 0
- Selenocompound metabolism: 4, 0
- Lipoic acid metabolism: 4, 0
- Synthesis and degradation of ketone bodies: 3, 0
- Ascorbate and aldarate metabolism: 3, 0
- Arachidonic acid metabolism: 3, 0
- Caprolactam degradation: 3, 0
- Steroid biosynthesis: 3, 0
- alpha-Linolenic acid metabolism: 3, 0
- Nitrotoluene degradation: 3, 0
- Drug metabolism - cytochrome P450: 3, 0
- Tropane, piperidine and pyridine alkaloid biosynthesis: 2, 0
- D-Alanine metabolism: 2, 0
- Carbon fixation in photosynthetic organisms: 2, 0
- Penicillin and cephalosporin biosynthesis: 2, 0
- enterobacterial common antigen biosynthesis: 2, 0
- Styrene degradation: 2, 0
- Butirosin and neomycin biosynthesis: 2, 0
- arsenate detoxification III (mycothiol): 2, 0
- Xylene degradation: 2, 0
- Naphthalene degradation: 2, 0
- Metabolism of xenobiotics by cytochrome P450: 2, 0
- adenosylcobalamin biosynthesis II (aerobic): 2, 0
- glycine betaine biosynthesis IV (from glycine): 2, 0
- tetrahydropteridine recycling: 2, 0
- Ether lipid metabolism: 2, 0
- Glycosphingolipid biosynthesis - ganglio series: 2, 0
- Biosynthesis of unsaturated fatty acids: 2, 0
- superpathway of fatty acid biosynthesis II (plant): 2, 0
- (aminomethyl)phosphonate degradation: 1, 0
- pyruvate fermentation to acetate and lactate I: 1, 0
- superoxide radicals degradation: 1, 0
- glucose and glucose-1-phosphate degradation: 1, 0
- superpathway of chorismate metabolism: 1, 0
- S-methyl-5-thio-alpha-D-ribose 1-phosphate degradation II: 1, 0
- guaiacol biosynthesis: 1, 0
- pentose phosphate pathway (oxidative branch) I: 1, 0
- trehalose biosynthesis I: 1, 0
- sorbitol biosynthesis II: 1, 0
- Carbon fixation pathways in prokaryotes: 1, 0
- beta-alanine biosynthesis II: 1, 0
- glycerol degradation V: 1, 0
- choline-O-sulfate degradation: 1, 0
- superpathway of (Kdo)2-lipid A biosynthesis: 1, 0
- succinoglycan biosynthesis: 1, 0
- D-arabinose degradation II: 1, 0
- sedoheptulose bisphosphate bypass: 1, 0
- homospermidine biosynthesis: 1, 0
- L-lysine biosynthesis I: 1, 0
- C5-Branched dibasic acid metabolism: 1, 0
- glycocholate metabolism (bacteria): 1, 0
- phenylmercury acetate degradation: 1, 0
- methylglyoxal degradation VI: 1, 0
- L-cysteine degradation III: 1, 0
- superpathway of seleno-compound metabolism: 1, 0
- D-Arginine and D-ornithine metabolism: 1, 0
- lactose degradation II: 1, 0
- Polycyclic aromatic hydrocarbon degradation: 1, 0
- Chlorocyclohexane and chlorobenzene degradation: 1, 0
- Atrazine degradation: 1, 0
- poly(ribitol phosphate) wall teichoic acid biosynthesis I (B. subtilis): 1, 0
- acetyl-CoA fermentation to butanoate II: 1, 0
- unsaturated, even numbered fatty acid beta-oxidation: 1, 0
- Biosynthesis of ansamycins: 1, 0
- colanic acid building blocks biosynthesis: 1, 0
- kojibiose degradation: 1, 0
- long-chain fatty acid activation: 1, 0
- N-Glycan biosynthesis: 1, 0
- S-adenosyl-L-methionine cycle I: 1, 0
- UREA CYCLE: 1, 0
- vancomycin resistance I: 1, 0
- Geraniol degradation: 1, 0
- superpathway of cytosolic glycolysis (plants), pyruvate dehydrogenase and TCA cycle: 1, 0
- palmitate biosynthesis I (animals and fungi): 1, 0
- superpathway of branched chain amino acid biosynthesis: 1, 0
- superpathway of methylglyoxal degradation: 1, 0
- spermine and spermidine degradation I: 1, 0
- superpathway of phospholipid biosynthesis I (bacteria): 1, 0
- Flavone and flavonol biosynthesis: 1, 0
- 1,5-anhydrofructose degradation: 1, 0
- sulfide oxidation III (persulfide dioxygenase): 1, 0
- ketogluconate metabolism: 1, 0
- ATP biosynthesis: 1, 0
- L-leucine degradation I: 1, 0

Biomass reaction Biomass_Bacteria: 54.613 H2O + 59.98 ATP + 0.001787 NAD + 4.5e-05 NADH + 0.000335 NADPH + 0.000112 NADP + 0.000168 CoA + 0.01128 NH3 + 0.000223 FAD + 0.000223 Pyridoxal phosphate + 0.000223 S-Adenosyl-L-methionine + 0.000279 Acetyl-CoA + 0.2557 L-Glutamate + 0.000223 Heme + 0.003008 Mn2+ + 0.5953 Glycine + 0.003008 Zn2+ + 0.4991 L-Alanine + 0.2091 GTP + 0.3334 L-Lysine + 0.2342 L-Aspartate + 0.000223 GSH + 0.00376 Sulfate + 0.2874 L-Arginine + 0.1298 CTP + 0.2557 L-Glutamine + 0.2097 L-Serine + 0.000223 TPP + 0.003008 Cu2+ + 0.1493 L-Methionine + 0.1401 UTP + 0.004512 Ca2+ + 0.05523 L-Tryptophan + 0.18 L-Phenylalanine + 0.134 L-Tyrosine + 3.1e-05 Malonyl-CoA + 9.8e-05 Succinyl-CoA + 0.08899 L-Cysteine + 0.000223 Tetrahydrofolate + 0.004512 Cl- + 0.4378 L-Leucine + 0.02481 dATP + 0.03327 Putrescine + 0.0921 L-Histidine + 0.000223 5-10-Methylenetetrahydrofolate + 0.2148 L-Proline + 0.2342 L-Asparagine + 0.003008 Co2+ + 0.4119 L-Valine + 0.2465 L-Threonine + 0.000223 10-Formyltetrahydrofolate + 0.000223 Chorismate + 0.000223 Riboflavin + 0.02561 dGTP + 0.007519 Mg + 0.006744 Spermidine + 0.2823 L-Isoleucine + 0.000223 5-Methyltetrahydrofolate + 0.02561 dCTP + 0.02481 TTP + 0.000223 Siroheme + 5.5e-05 Bactoprenyl diphosphate + 0.006767 Fe2+ + 0.006767 fe3 + 0.001345 two linked disacharide tripeptide murein units (uncrosslinked, middle of chain) + 0.000605 two disacharide linked murein units, tripeptide crosslinked tetrapeptide (A2pm->D-ala) (middle of chain) + 0.005381 two linked disacharide tetrapeptide murein units (uncrosslinked, middle of chain) + 0.005448 two disacharide linked murein units, tetrapeptide corsslinked tetrapeptide (A2pm->D-ala) (middle of chain) + 0.000673 three disacharide linked murein units (tetrapeptide crosslinked tetrapeptide (A2pm->D-ala) & tetrapeptide corsslinked tetrapeptide (A2pm->D-ala)) (middle of chain) => 59.81 ADP + 58.8062 Phosphate + 0.7498 PPi + 59.81 H+ + Biomass